AGORA2 Lysinibacillus fusiformis ZB2: Glycine, serine, alanine, and threonine metabolism
Organism: Lysinibacillus fusiformis ZB2
23 reactions and 34 genes.
Reactions are grouped by the subsystem they have in other AGORA2 strains.

- L-aspartate + ATP → 4-Phospho-L-aspartate + ADP in the cytoplasm. aspartate kinase, irreversible, encoded by 1231627.3.1485.peg or 1231627.3.3773.peg.
- L-Aspartate 4-semialdehyde + NADP+ + phosphate ⇌ 4-Phospho-L-aspartate + H+ + NADPH in the cytoplasm. aspartate-semialdehyde dehydrogenase (EC 1.2.1.11), encoded by 1231627.3.1719_2.peg.
- Choline + NAD+ → betaine aldehyde + H+ + NADH in the cytoplasm. choline dehydrogenase (EC 1.1.1.-, 1.1.1.1), encoded by g.25748.CDS.194 or g.25748.CDS.1404 or g.25748.CDS.1002 or g.25748.CDS.1314 or g.25748.CDS.2027.
- O2 + D-proline → 1-pyrroline-2-carboxylate + Hydrogen peroxide + H+ in the cytoplasm. pro-D[c]:oxygen oxidoreductase (deaminating) (EC 1.4.3.3), encoded by g.25748.CDS.4375.
- L-serine + 5,6,7,8-Tetrahydrofolate → Glycine + H2O + 5,10-Methylenetetrahydrofolate in the cytoplasm. glycine hydroxymethyltransferase, encoded by 1231627.3.2837.peg.
- Glycine + H+ + Lipoylprotein → S-Aminomethyldihydrolipoylprotein + CO2 in the cytoplasm. glycine-cleavage complex (EC 1.4.4.2), encoded by g.25748.CDS.215 or g.25748.CDS.691 or g.25748.CDS.353 or g.25748.CDS.342.
- S-Aminomethyldihydrolipoylprotein + 5,6,7,8-Tetrahydrofolate → Dihydrolipolprotein + 5,10-Methylenetetrahydrofolate + Ammonium in the cytoplasm. glycine cleavage complex (EC 2.1.2.10), encoded by (g.25748.CDS.3626 and g.25748.CDS.439) or g.25748.CDS.4440.
- Dihydrolipolprotein + NAD+ → H+ + Lipoylprotein + NADH in the cytoplasm. glycine-cleavage complex (EC 1.8.1.4), encoded by g.25748.CDS.2504 or g.25748.CDS.3626 or ((g.25748.CDS.215 or g.25748.CDS.691) and (g.25748.CDS.353 or g.25748.CDS.342) and g.25748.CDS.3626).
- Acetyl-CoA + Glycine ⇌ L-2-amino-3-oxobutanoic acid + CoA in the cytoplasm. glycine C-acetyltransferase (EC 2.3.1.29), encoded by 1231627.3.2499_4.peg.
- L-threonine ⇌ Acetaldehyde + Glycine in the cytoplasm. Threonine Aldolase (EC 4.1.2.5), encoded by 1231627.3.1563.peg.
- L-homoserine + NAD+ ⇌ L-Aspartate 4-semialdehyde + H+ + NADH in the cytoplasm. homoserine dehydrogenase (NADH) (EC 1.1.1.3), encoded by 1231627.3.2722.peg.
- L-homoserine + NADP+ ⇌ L-Aspartate 4-semialdehyde + H+ + NADPH in the cytoplasm. homoserine dehydrogenase (NADPH) (EC 1.1.1.3), encoded by 1231627.3.2722.peg.
- ATP + L-homoserine → ADP + H+ + O-phosphonato-L-homoserine(2-) in the cytoplasm. homoserine kinase (EC 2.7.1.39), encoded by 1231627.3.911_6.peg.
- H2O + O-phosphonato-L-homoserine(2-) → phosphate + L-threonine in the cytoplasm. Threonine Synthase (EC 4.2.3.1), encoded by 1231627.3.912.peg.
- NAD+ + L-threonine → L-2-amino-3-oxobutanoic acid + H+ + NADH in the cytoplasm. L-threonine dehydrogenase (EC 1.1.1.103), encoded by 1231627.3.2471.peg.
- L-threonine → 2-Oxobutanoate + Ammonium in the cytoplasm. L-Threonine Deaminase (EC 4.3.1.19), encoded by 1231627.3.2464_3.peg or 1231627.3.4518_1.peg.
- 3-Phospho-D-glycerate + NAD+ ⇌ 3-phosphonatooxypyruvate(3-) + H+ + NADH in the cytoplasm. 3-Phospho-D-glycerateNAD+ 2-oxidoreductase (EC 1.1.1.95), encoded by 1231627.3.3268.peg.
- 3-phosphonatooxypyruvate(3-) + L-glutamate → 2-Oxoglutarate + O-Phospho-L-serine in the cytoplasm. Phosphoserine Transaminase (EC 2.6.1.52), encoded by 1231627.3.49_2.peg or 1231627.3.596_5.peg.
- H2O + O2 + Sarcosine → formaldehyde + Glycine + Hydrogen peroxide in the cytoplasm. sarcosine oxidase (EC 1.5.3.1), encoded by g.25748.CDS.4517 or g.25748.CDS.4292.
- D-serine → Ammonium + Pyruvate in the cytoplasm. d_Serine deaminase (EC 4.3.1.18), encoded by g.25748.CDS.880.
- Pyruvate + L-serine ⇌ L-alanine + 3-hydroxypyruvate in the cytoplasm. serine-pyruvate aminotransferase (EC 2.6.1.51), encoded by g.25748.CDS.1578.
- H+ + 3-hydroxypyruvate + NADH ⇌ D-glycerate + NAD+ in the cytoplasm. glycerate dehydrogenase (EC 1.1.1.29), encoded by g.25748.CDS.2677 or g.25748.CDS.2677 or g.25748.CDS.2677.
- H+ + 3-hydroxypyruvate + NADPH ⇌ D-glycerate + NADP+ in the cytoplasm. Glycerate dehydrogenase (NADP) (EC 1.1.1.79, 1.1.1.81), encoded by g.25748.CDS.2677 or g.25748.CDS.2677.